Path2Models BMID000000140290: Polyketide sugar unit biosynthesis
Organism: Zobellia galactanivorans (strain DSM 12802 / CIP 106680 / NCIMB 13871 / Dsij)
4 reactions and 6 genes.
The model assigns no subsystems; reactions are grouped by the KEGG pathway of their KEGG reaction, so a group may be only a fragment of its pathway. Arrows are two-way because the pipeline did not curate directions.

1. dTDP-6-deoxy-L-talose:NADP+ 4-oxidoreductase, EC 1.1.1.133, 1.1.1.134
   H(+) + dTDP-4-dehydro-6-deoxy-L-mannose(2-) + NADPH <=> NADP(+) + dTDP-6-deoxy-beta-L-mannose  (intracellular)
   Genes: zobellia_1737 or zobellia_477

2. dTDP-4-dehydro-6-deoxy-D-glucose 3,5-epimerase, EC 5.1.3.13
   dTDP-4-dehydro-6-deoxy-L-mannose(2-) <=> dTDP-4-dehydro-6-deoxy-alpha-D-glucose  (intracellular)
   Genes: zobellia_1736

3. dTDPglucose 4,6-hydro-lyase, EC 4.2.1.46
   H2O + dTDP-4-dehydro-6-deoxy-alpha-D-glucose <=> dTDP-alpha-D-glucose  (intracellular)
   Genes: zobellia_1734 or zobellia_3780

4. dTTP:alpha-D-glucose-1-phosphate thymidylyltransferase, EC 2.7.7.24, 2.7.7.33
   H(+) + diphosphate(3-) + dTDP-alpha-D-glucose <=> H(+) + dTTP(3-) + alpha-D-glucose 1-phosphate(2-)  (intracellular)
   Genes: zobellia_1735